Pyruvate metabolism in Limosilactobacillus reuteri
Subsystem of Lactobacillus reuteri strain CSF8 (Tjmoutinho/Lactobacillus), a genome-scale metabolic model of Limosilactobacillus reuteri. It holds 9 reactions and 17 genes.
The model file names no subsystems; reactions are grouped by the subsystem or pathway that their identifiers have in BiGG, VMH, KEGG or MetaCyc, so a group may be only a fragment of its pathway.

reaction | equation | compartment | EC | gene rule | PMID
(R)-Lactate:ferricytochrome-c 2-oxidoreductase | 2 Cytochrome c3+ + D-Lactate <=> Pyruvate + 2 H+ + 2 Cytochrome c2+ | cytosol | 1.1.2.4 | 1598_._289_._peg_._1161 or 1598_._289_._peg_._1288 or 1598_._289_._peg_._690 | -
ATP:pyruvate,water phosphotransferase | H2O + ATP + Pyruvate => Phosphate + AMP + Phosphoenolpyruvate + 3 H+ | cytosol | 2.7.9.2 | 1598_._289_._peg_._499 | -
(R)-Lactate:NAD+ oxidoreductase | NAD + D-Lactate <=> NADH + Pyruvate + H+ | cytosol | 1.1.1.28 | (1598_._289_._peg_._1161 or 1598_._289_._peg_._1288 or 1598_._289_._peg_._690) or (1598_._289_._peg_._1161 or 1598_._289_._peg_._1288 or 1598_._289_._peg_._690) | -
(S)-Lactate:ferricytochrome-c 2-oxidoreductase | 2 Cytochrome c3+ + L-Lactate <=> Pyruvate + 2 H+ + 2 Cytochrome c2+ | cytosol | 1.1.2.3 | 1598_._289_._peg_._1104 or 1598_._289_._peg_._1170 or 1598_._289_._peg_._1669 or 1598_._289_._peg_._1697 or 1598_._289_._peg_._273 or 1598_._289_._peg_._802 or 1598_._289_._peg_._825 | -
oxaloacetate carboxy-lyase (pyruvate-forming) | Oxaloacetate + H+ => CO2 + Pyruvate | cytosol | 1.1.1.38, 1.1.1.40, 4.1.1.112 | 1598_._289_._peg_._1566 | -
(S)-malate:NAD+ oxidoreductase (decarboxylating) | NAD + L-Malate => NADH + CO2 + Pyruvate | cytosol | 1.1.1.38, 1.1.1.39 | 1598_._289_._peg_._270 | -
diphosphate:acetate phosphotransferase | PPi + Acetate <=> Phosphate + Acetylphosphate | cytosol | 2.7.2.12 | 1598_._289_._peg_._987 | -
(S)-Malate:NADP+ oxidoreductase(oxaloacetate-decarboxylating) | NADP + L-Malate => NADPH + CO2 + Pyruvate | cytosol | 1.1.1.40 | 1598_._289_._peg_._276 | -
(S)-lactate acetaldehyde-lyase (formate-forming) | L-Lactate <=> Formate + Acetaldehyde | cytosol | 4.1.2.36 | 1598_._289_._peg_._124 or 1598_._289_._peg_._522 | -